AGORA2 Streptococcus pneumoniae SPN034183: genome-scale metabolic model of Streptococcus pneumoniae SPN034183 (version 2.01)
AGORA2 reconstructs the metabolism of human-associated microbes: drafts from KBase/ModelSEED refined with the DEMETER pipeline (Heinken et al. 2023, PMID 36658342).

The model has 1103 reactions, 948 metabolites and 633 genes. Metabolites by compartment: cytosol 802, extracellular space 146.

Subsystems (reactions, genes):
- Exchange/demand reaction: 159, 109
- Transport, extracellular: 145, 118
- Glycerophospholipid metabolism: 123, 15
- Fatty acid synthesis: 92, 3
- Nucleotide interconversion: 53, 24
- Cell wall biosynthesis: 51, 19
- Glycolysis/gluconeogenesis: 30, 30
- Folate metabolism: 23, 17
- Valine, leucine, and isoleucine metabolism: 22, 15
- Pyrimidine synthesis: 22, 15
- Ubiquinone and other terpenoid-quinone biosynthesis: 21, 1
- Starch and sucrose metabolism: 19, 7
- Methionine and cysteine metabolism: 18, 21
- Peptide metabolism: 18, 2
- Pentose phosphate pathway: 18, 20
- Arginine and proline metabolism: 15, 10
- Pyruvate metabolism: 15, 18
- Aminosugar metabolism: 13, 15
- Glycine, serine, alanine, and threonine metabolism: 12, 10
- Vitamin B12 metabolism: 11, 1
- Purine synthesis: 11, 10
- Phenylalanine metabolism: 11, 12
- NAD metabolism: 11, 9
- Galactose metabolism: 10, 13
- Vitamin B2 metabolism: 10, 8
- CoA synthesis: 9, 8
- Alanine and aspartate metabolism: 9, 10
- Terpenoid backbone biosynthesis: 9, 1
- Thiamine metabolism: 9, 12
- Lysine metabolism: 8, 8
- Tryptophan metabolism: 8, 10
- Plant polysaccharide degradation: 8, 2
- Purine catabolism: 7, 6
- Heme synthesis: 7, 2
- Pyrimidine catabolism: 7, 7
- Pentose and glucuronate interconversions: 6, 5
- Glutamate metabolism: 6, 5
- Fructose and mannose metabolism: 6, 7
- Glutathione metabolism: 5, 3
- Drug metabolism: 5, 3
- Squalene and cholesterol synthesis: 5, 5
- Urea cycle: 4, 3
- Nucleotide salvage pathway: 4, 4
- Reactions with no subsystem: 4, 5
- Vitamin B6 metabolism: 3, 4
- Tetrahydrobiopterin metabolism: 3, 2
- Cholesterol metabolism: 3, 2
- Hyaluronan metabolism: 3, 0
- Inositol phosphate metabolism: 3, 1
- Propanoate metabolism: 3, 4
- Tyrosine metabolism: 3, 4
- Butanoate metabolism: 2, 5
- Fatty acid oxidation: 2, 3
- Citric acid cycle: 2, 0
- tRNA Charging: 2, 1
- ROS detoxification: 2, 2
- Benzoate degradation: 1, 1
- Ascorbate and aldarate metabolism: 1, 1
- Biotin metabolism: 1, 3
- Lipopolysaccharide biosynthesis: 1, 1
- Miscellaneous: 1, 1
- Biosynthesis of siderophore group nonribosomal peptides: 1, 1
- Glyoxylate and dicarboxylate metabolism: 1, 1
- Oxidative phosphorylation: 1, 1
- Lipoate metabolism: 1, 1
- Others: 1, 2
- Sulfur metabolism: 1, 2
- Methane metabolism: 1, 0
- Unassigned: 1, 3